AGORA2 Escherichia coli KTE180: Purine catabolism
Organism: Escherichia coli KTE180
17 reactions and 28 genes.

1. 5aizc decarboxylase (5AIZCDC), EC 4.1.1.21
   5-amino-1-(5-phospho-D-ribosyl)imidazole-4-carboxylate + H+ => 5-amino-1-(5-phospho-D-ribosyl)imidazole + CO2  (cytosol)
   Genes: (WKY_RS21350 and WKY_RS21355) or WKY_RS21355 or WKY_RS21350
   MetaNetX MNXR81638

2. 5-Hydroxyisourate amidohydrolase (5HISAH)
   5-Hydroxyisourate + H2O <=> 5-Hydroxy-2-oxo-4-ureido-2,5-dihydro-1H-imidazole-5-carboxylate + H+  (cytosol)
   Genes: WKY_RS18440 or WP_000126545.1

3. Adenosine Deaminase (ADA), EC 3.5.4.4
   Adenosine + H2O + H+ => Inosine + Ammonium  (cytosol)
   Genes: WP_000567511.1 or WKY_RS15560
   Rhea 24411; KEGG R01560; MetaNetX MNXR95432

4. Purine-Nucleoside Phosphorylase (Inosine) (PUNP5), EC 2.4.2.1, 2.4.2.15
   Inosine + phosphate <=> Hypoxanthine + alpha-D-Ribose 1-phosphate  (cytosol)
   Genes: WKY_RS00860 or WKY_RS11425 or (WP_000224879.1 or WP_000283878.1)
   Rhea 27649; KEGG R01863; MetaNetX MNXR103347

5. Purine-Nucleoside Phosphorylase (Deoxyinosine) (PUNP6), EC 2.4.2.1, 2.4.2.4
   Deoxyinosine + phosphate <=> 2-Deoxy-D-ribose 1-phosphate + Hypoxanthine  (cytosol)
   Genes: WKY_RS00860 or WKY_RS11425 or (WP_000283878.1 or WP_000224879.1)
   Rhea 27753; KEGG R02748; MetaNetX MNXR103348

6. Purine-Nucleoside Phosphorylase (Deoxyadenosine) (PUNP2), EC 2.4.2.1
   2-deoxyadenosine + phosphate <=> 2-Deoxy-D-ribose 1-phosphate + Adenine  (cytosol)
   Genes: WKY_RS00860 or WKY_RS11425 or (WP_000283878.1 or WP_000224879.1)
   Rhea 27745; KEGG R02557; MetaNetX MNXR103344

7. Purine-Nucleoside Phosphorylase (Deoxyguanosine) (PUNP4), EC 2.4.2.1, 2.4.2.4
   Deoxyguanosine + phosphate <=> 2-Deoxy-D-ribose 1-phosphate + Guanine  (cytosol)
   Genes: WKY_RS00860 or WKY_RS11425 or (WP_000224879.1 or WP_000283878.1)
   Rhea 27741; KEGG R01969; MetaNetX MNXR103346

8. Guanine Deaminase (GUAD), EC 3.5.4.3
   Guanine + H2O + H+ => Ammonium + Xanthine  (cytosol)
   Genes: (WKY_RS09105 or WP_001296347.1) or (WKY_RS15560 or WP_000567511.1)
   Rhea 14668; KEGG R01676; MetaNetX MNXR100464

9. Xanthine phosphoribosyltransferase, reversible (XPPTr), EC 2.4.2.22, 2.4.2.8
   Diphosphate + Xanthosine 5-phosphate <=> 5-Phospho-alpha-D-ribose 1-diphosphate + Xanthine  (cytosol)
   Genes: WKY_RS23540 or WKY_RS22900 or WP_001291988.1
   MetaNetX MNXR70076

10. Xanthine:NAD+ Oxidoreductase (r0502), EC 1.17.1.4
   H2O + NAD+ + Xanthine => H+ + NADH + Urate  (cytosol)
   Genes: WKY_RS09180 and WKY_RS09185 and WKY_RS09190
   MetaNetX MNXR5348

11. Purine-Nucleoside Phosphorylase (Guanosine) (PUNP3), EC 2.4.2.1, 2.4.2.15
   Guanosine + phosphate <=> Guanine + alpha-D-Ribose 1-phosphate  (cytosol)
   Genes: WKY_RS00860 or WKY_RS11425 or (WP_000283878.1 or WP_000224879.1)
   Rhea 13236; KEGG R02147; MetaNetX MNXR103345

12. Purine nucleoside:orthophosphate ribosyltransferase (PNSDOPRT)
   Nebularine + phosphate <=> Purine + alpha-D-Ribose 1-phosphate  (cytosol)
   Genes: WP_000283878.1 or WP_000224879.1

13. adenosine hydrolase (ADNUC), EC 3.2.2.8
   Adenosine + H2O => Adenine + D-ribose  (cytosol)
   Genes: WKY_RS12555 or WKY_RS00635
   MetaNetX MNXR68287

14. allantoinase (ALLTN), EC 3.5.2.5
   Allantoin + H2O => allantoate + H+  (cytosol)
   Genes: WKY_RS21405
   MetaNetX MNXR81659

15. 5-Nucleotidase (IMP) (NTD11), EC 3.1.3.5, 3.1.3.99
   H2O + IMP => Inosine + phosphate  (cytosol)
   Genes: WKY_RS21565 or WKY_RS03500 or WKY_RS03490 or WKY_RS03505
   Rhea 27721; KEGG R01126; MetaNetX MNXR102030

16. ureidoglycolate dehydrogenase (URDGLYCD), EC 1.1.1.154
   NAD+ + (-)-Ureidoglycolate => H+ + NADH + Oxalureate  (cytosol)
   Genes: (WP_000214536.1 or WKY_RS21380 or WP_000703882.1) or (WP_000703882.1 or WKY_RS21380 or WP_000214536.1)
   MetaNetX MNXR5296

17. (S)-urdglyc[c]:nad[c]P+ oxidoreductase (URDGLYCR), EC 1.1.1.154
   NADP+ + (-)-Ureidoglycolate <=> H+ + NADPH + Oxalureate  (cytosol)
   Genes: (WP_000214536.1 or WP_000703882.1 or WKY_RS21380) or (WP_000214536.1 or WP_000703882.1 or WKY_RS21380)
   MetaNetX MNXR6856

Genes: WKY_RS21350, WKY_RS21355, WKY_RS18440, WP_000126545.1, WP_000567511.1, WKY_RS15560, WKY_RS12555, WKY_RS00635, WKY_RS21405, WKY_RS09105, WP_001296347.1, WKY_RS21565, WKY_RS03500, WKY_RS03490, WKY_RS03505, WP_000283878.1, WP_000224879.1, WKY_RS00860, WKY_RS11425, WP_000214536.1, WKY_RS21380, WP_000703882.1, WKY_RS23540, WKY_RS22900, WP_001291988.1, WKY_RS09180, WKY_RS09185, WKY_RS09190